One subsystem of 574093.3 (emmamglass/Bacterial_Pathogens_GENRE_Database), a genome-scale metabolic model of Streptococcus pneumoniae AP200: 14 reactions and 17 genes.
The model file names no subsystems; reactions are grouped by the subsystem or pathway that their identifiers have in BiGG, VMH, KEGG or MetaCyc, so a group may be only a fragment of its pathway.
The model names genes by KEGG entries, such as spn:SP_1098. These are probably homologs, not this organism's own genes.

1. Rxnbwi-19.X, EC 2.7.1.23
   ATP + NAD ⇌ NADP + ADP + H+  (cytosol)
   Genes: spn:SP_1098

2. NAD diphosphatase, EC 3.6.1.22, 3.6.1.9
   H2O + NAD → AMP + 2 H+ + Nicotinamide ribonucleotide  (cytosol)
   Genes: csto:CGC58_10520 or pbt:ING2E5B_0323 or pit:PIN17_A1180

3. Atp:Nicotinamide-Nucleotide Adenylyltransferase, Nucleus, EC 2.7.7.1, 2.7.7.18
   Nicotinamide ribonucleotide + ATP ⇌ NAD + PPi  (cytosol)
   Genes: obj:EIO64_03080 or snb:SP670_1840 or mul:MUL_3692 or smf:Smon_0517

4. Nicotinamide-D-ribonucleotide amidohydrolase, EC 3.5.1.42
   H2O + Nicotinamide ribonucleotide ⇌ NH3 + Nicotinate ribonucleotide  (cytosol)
   Genes: snp:SPAP_1960

5. Atp:Nicotinamide-Nucleotide Adenylyltransferase, Nucleus, EC 2.7.7.1, 2.7.7.18
   ATP + Nicotinate ribonucleotide → Deamido-NAD + PPi  (cytosol)
   Genes: obj:EIO64_03080 or snb:SP670_1840 or mul:MUL_3692 or smf:Smon_0517

6. Deamino-NAD+ nucleotidohydrolase, EC 3.6.1.22, 3.6.1.9
   H2O + Deamido-NAD ⇌ AMP + 2 H+ + Nicotinate ribonucleotide  (cytosol)
   Genes: csto:CGC58_10520 or pbt:ING2E5B_0323 or pit:PIN17_A1180

7. Nicotinate Phosphoribosyltransferase, EC 2.4.2.11
   PPi + Nicotinate ribonucleotide ⇌ PRPP + Niacin  (cytosol)
   Genes: spn:SP_1421 or aaxa:NCTC10138_01451

8. Nicotinate D-ribonucleoside:orthophosphate ribosyltransferase, EC 2.4.2.1
   Nicotinate D-ribonucleoside + Phosphate ⇌ H+ + Niacin + Ribose 1-phosphate  (cytosol)
   Genes: spn:SP_0831 or spd:SPD_0730

9. Nicotinamidase, EC 3.5.1.19, 3.5.1.4
   H2O + Nicotinamide ⇌ NH3 + Niacin  (cytosol)
   Genes: tep:TepRe1_1603

10. N-Ribosylnicotinamide:orthophosphate ribosyltransferase, EC 2.4.2.1
   N-Ribosylnicotinamide + Phosphate ⇌ Nicotinamide + H+ + Ribose 1-phosphate  (cytosol)
   Genes: spn:SP_0831 or spd:SPD_0730

11. Nad(+) Synthetase, EC 6.3.1.5, 6.3.5.1
   ATP + NH3 + Deamido-NAD → NAD + PPi + AMP + 2 H+  (cytosol)
   Genes: spn:SP_1420

12. ATP:N-ribosylnicotinamide 5'-phosphotransferase, EC 2.7.1.22
   ATP + N-Ribosylnicotinamide ⇌ ADP + H+ + Nicotinamide ribonucleotide  (cytosol)
   Genes: smf:Smon_0517

13. Quinolinate Synthase, EC 2.5.1.72
   Iminoaspartate + Glycerone-phosphate → Quinolinate + 2 H2O + Phosphate + H+  (cytosol)
   Genes: saga:M5M_19155

14. Maleamate Amidohydrolase, EC 3.5.1.107
   Maleate + NH3 ⇌ Maleamate + H2O  (cytosol)
   Genes: pdx:Psed_4173

Subsystem: Nicotinate and nicotinamide metabolism